Polycyclic aromatic hydrocarbon degradation in Bradyrhizobium sp. (strain BTAi1 / ATCC BAA-1182)
Subsystem of Path2Models BMID000000141758, a genome-scale metabolic model of Bradyrhizobium sp. (strain BTAi1 / ATCC BAA-1182). It holds 25 reactions and 32 genes.
The model assigns no subsystems; reactions are grouped by the KEGG pathway of their KEGG reaction, so a group may be only a fragment of its pathway. Arrows are two-way because the pipeline did not curate directions.

reaction | equation | compartment | EC | gene rule | PMID
Protocatechuate:oxygen 4,5-oxidoreductase (decyclizing) | H(+) + 4-Carboxy-2-hydroxymuconate semialdehyde <-> 3,4-dihydroxybenzoate + dioxygen | intracellular | 1.13.11.8 | BBta_2701 or BBta_2702 or BBta_2733 or BBta_2734 or MetaCyc_GJBR_2084_MONOMER or MetaCyc_GJBR_2571_MONOMER or MetaCyc_GJBR_2572_MONOMER or MetaCyc_GJBR_2601_MONOMER or MetaCyc_GJBR_2602_MONOMER | -
Protocatechuate:oxygen 3,4-oxidoreductase (decyclizing) | 2 H(+) + 3-carboxy-cis,cis-muconate(3-) <-> 3,4-dihydroxybenzoate + dioxygen | intracellular | 1.13.11.3 | - | -
salicylate,NADH:oxygen oxidoreductase (1-hydroxylating, decarboxylating) | 2 H(+) + NADH(2-) + salicylate + dioxygen <-> CO(2) + catechol + H2O + NAD(+) | intracellular | 1.14.13.1 | BBta_5237 or MetaCyc_GJBR_5015_MONOMER | -
1-hydroxy-2-naphthoate,NADH:oxygen oxidoreductase (2-hydroxylating, decarboxylating) | 2 H(+) + NADH(2-) + 1-hydroxy-2-naphthoate + dioxygen <-> CO(2) + H2O + NAD(+) + naphthalene-1,2-diol | intracellular | 1.14.13.1, 1.14.13.135 | BBta_5237 | -
phenanthrene 9,10-monooxygenase | H2O + 9,10-epoxy-9,10-dihydrophenanthrene + NAD(+) <-> H(+) + NADH(2-) + phenanthrene + dioxygen | intracellular | 1.14.13.- | BBta_0651 or BBta_2529 or BBta_3292 or BBta_4857 or BBta_7679 | -
R05655 | H2O + 1-phenanthrol + NAD(+) <-> H(+) + NADH(2-) + phenanthrene + dioxygen | intracellular | 1.14.13.- | BBta_0651 or BBta_2529 or BBta_3292 or BBta_4857 or BBta_7679 | -
phenanthrene 1,2-monooxygenase | H2O + 1,2-epoxy-1,2-dihydrophenanthrene + NAD(+) <-> H(+) + NADH(2-) + phenanthrene + dioxygen | intracellular | 1.14.13.- | BBta_0651 or BBta_2529 or BBta_3292 or BBta_4857 or BBta_7679 | -
R09165 | H(+) + NADH(2-) + Phenanthrene-4-carboxylate + dioxygen <-> cis-3,4-Phenanthrenedihydrodiol-4-carboxylate + NAD(+) | intracellular | 1.14.12.- | BBta_3235 or BBta_3236 | -
R09160 | H(+) + NADH(2-) + benzo[a]pyrene + dioxygen <-> Benzo[a]pyrene-7,8-diol + NAD(+) | intracellular | 1.14.12.- | BBta_3235 or BBta_3236 | -
R09204 | H(+) + NADH(2-) + benzo[a]pyrene + dioxygen <-> Benzo[a]pyrene-cis-4,5-dihydrodiol + NAD(+) | intracellular | 1.14.12.- | BBta_3235 or BBta_3236 | -
R09209 | H(+) + NADH(2-) + benzo[a]pyrene + dioxygen <-> Benzo[a]pyrene-cis-11,12-dihydrodiol + NAD(+) | intracellular | 1.14.12.- | BBta_3235 or BBta_3236 | -
R05435 | 2 NADH(2-) + 9H-fluoren-9-one + dioxygen <-> 3,4-dihydroxy-3,4-dihydro-9-fluorenone + 2 NAD(+) | intracellular | 1.14.12.- | BBta_3235 or BBta_3236 | -
R05436 | 9H-fluoren-9-one + dioxygen + 2 NADPH <-> 2 NADP(+) + 3,4-dihydroxy-3,4-dihydro-9-fluorenone | intracellular | 1.14.12.- | BBta_3235 or BBta_3236 | -
R05432 | 2 H(+) + 2 indan-1-one + dioxygen + 2 NADPH <-> 2 3,4-dihydrocoumarin + 2 NADP(+) | intracellular | 1.14.12.- | BBta_3235 or BBta_3236 | -
R05430 | 2 H(+) + 2 NADH(2-) + 2 indan-1-one + dioxygen <-> 2 3,4-dihydrocoumarin + 2 NAD(+) | intracellular | 1.14.12.- | BBta_3235 or BBta_3236 | -
R05431 | 2 H(+) + 2 NADH(2-) + 2 indan-1-one + dioxygen <-> 2 3-hydroxy-1-indanone + 2 NAD(+) | intracellular | 1.14.12.- | BBta_3235 or BBta_3236 | -
R05433 | 2 H(+) + 2 indan-1-one + dioxygen + 2 NADPH <-> 2 NADP(+) + 2 3-hydroxy-1-indanone | intracellular | 1.14.12.- | BBta_3235 or BBta_3236 | -
R05438 | 2 H(+) + dioxygen + 2 indan-2-one + 2 NADPH <-> 2 3-isochromanone + 2 NADP(+) | intracellular | 1.14.12.- | BBta_3235 or BBta_3236 | -
R05437 | 2 H(+) + 2 NADH(2-) + dioxygen + 2 indan-2-one <-> 2 3-isochromanone + 2 NAD(+) | intracellular | 1.14.12.- | BBta_3235 or BBta_3236 | -
R09227 | H(+) + NADH(2-) + phthalate(2-) + dioxygen <-> phthalate 3,4-cis-dihydrodiol + NAD(+) | intracellular | 1.14.12.- | BBta_3235 or BBta_3236 | -
Phthalate,NADH:oxygen oxidoreductase (4,5-hydroxylating) | H(+) + NADH(2-) + phthalate(2-) + dioxygen <-> cis-4,5-dihydroxycyclohexa-2,6-diene-1,2-dicarboxylate(2-) + NAD(+) | intracellular | 1.14.12.7 | MetaCyc_GJBR_2094_MONOMER | -
R07687 | 2 H(+) + dioxygen + acene + 2 e(-) <-> Anthracene-9,10-dihydrodiol | intracellular | 1.14.-.- | BBta_0729 or BBta_0877 or BBta_1606 or BBta_2588 or BBta_2708 or BBta_2844 or BBta_3289 or BBta_5690 or BBta_6122 or BBta_7561 or BBta_7865 | -
R05657 | 1-phenanthrol + CH3-R <-> L-argininium(1+) + 1-methoxyphenanthrene | intracellular | 2.1.1.- | BBta_3183 or BBta_4566 | -
R09180 | CH3-R + 1-Hydroxy-6-methoxypyrene <-> 1,6-Dimethoxypyrene + L-argininium(1+) | intracellular | 2.1.1.- | BBta_3183 or BBta_4566 | -
R09177 | H(+) + S-adenosyl-L-homocysteine + 1-Methoxypyrene <-> S-adenosyl-L-methionine + 1-Hydroxypyrene | intracellular | 2.1.1.- | BBta_3183 or BBta_4566 | -